One subsystem of AGORA2 Paenibacillus sp GM2, a genome-scale metabolic model of Paenibacillus sp GM2, version 2.01: 4 reactions and 11 genes.
Reactions are grouped by the subsystem they have in other AGORA2 strains.

- 4-fumarylacetoacetate(2-) + H2O => Acetoacetate + Fumarate + H+ in the cytoplasm. Fumarylacetoacetase (EC 3.7.1.2), encoded by BN1360_RS13410.
- NAD+ + Prephenate => 3-(4-hydroxyphenyl)pyruvate + CO2 + NADH in the cytoplasm. prephenate dehydrogenase (EC 1.3.1.12), encoded by BN1360_RS20395 or BN1360_RS21585.
- 2-Oxoglutarate + L-tyrosine <=> 3-(4-hydroxyphenyl)pyruvate + L-glutamate in the cytoplasm. Tyrosine Transaminase (EC 2.6.1.1, 2.6.1.5, 2.6.1.57, 2.6.1.9), encoded by BN1360_RS18275 or BN1360_RS00285 or BN1360_RS18265 or BN1360_RS17505 or BN1360_RS12295 or BN1360_RS14430 or BN1360_RS22400 or (BN1360_RS20400 and BN1360_RS20400).
- NADP+ + Prephenate => 3-(4-hydroxyphenyl)pyruvate + CO2 + NADPH in the cytoplasm. PrephenateNADP+ oxidoreductase(decarboxylating) (EC 1.3.1.13), encoded by BN1360_RS20395.

Genes: BN1360_RS13410, BN1360_RS20395, BN1360_RS21585, BN1360_RS18275, BN1360_RS00285, BN1360_RS18265, BN1360_RS17505, BN1360_RS12295, BN1360_RS14430, BN1360_RS22400, BN1360_RS20400

Subsystem: Tyrosine metabolism